cyanate degradation in an organism or community that the file does not name
Subsystem of IAI1 (PaulineGHG/aucomana), a genome-scale metabolic model of an organism or community that the file does not name. It holds 3 reactions and 5 genes.

- cyanate + H+ + hydrogencarbonate => carbamate + CO2 in the cytosol. cyanate aminohydrolase, encoded by ECIAI1_0342.
- carbamate + 2 H+ => CO2 + ammonium in the cytosol. cyanase, no gene assigned.
- hydrogencarbonate + H+ <=> CO2 + H2O in the cytosol. carbonic anhydrase, encoded by (ECIAI1_0124) or (ECIAI1_0037) or (ECIAI1_1227) or (ECIAI1_0341).